A KEGG organism pathway
Organism: Colwellia sp. MT41 (Prokaryotes > Bacteria > other Gammaproteobacteria > Colwellia)
Genes are placed on KEGG's reference pathway by orthology. The organism may not use every step.

Genes:
* CMT41_10210: endonuclease III [K10773; EC 3.2.2.-, 4.2.99.18]
* CMT41_14745: uracil-DNA glycosylase [K03648; EC 3.2.2.27]
* CMT41_14195: A/G-specific adenine glycosylase [K03575; EC 3.2.2.31]
* CMT41_00935: formamidopyrimidine-DNA glycosylase [K10563; EC 3.2.2.23, 4.2.99.18]
* CMT41_09480: DNA-3-methyladenine glycosylase [K01246; EC 3.2.2.20]
* CMT41_06875: exodeoxyribonuclease III [K01142; EC 3.1.11.2]
* CMT41_18000: DNA polymerase I [K02335; EC 2.7.7.7]
* CMT41_13950: single-stranded-DNA-specific exonuclease RecJ [K07462; EC 3.1.-.-]
* ligA (CMT41_11805): aromatic ring-opening dioxygenase LigA [K01972; EC 6.5.1.2]

The pathway described above: Base excision repair - Colwellia sp. MT41
KEGG pathway com03410
Class: Genetic Information Processing > Replication and repair

Base excision repair (BER) is the predominant DNA damage repair pathway for the processing of small base lesions, derived from oxidation and alkylation damages. BER is normally defined as DNA repair initiated by lesion-specific DNA glycosylases and completed by either of the two sub-pathways: short-patch BER where only one nucleotide is replaced and long-patch BER where 2-13 nucleotides are replaced. Each sub-pathway of BER relies on the formation of protein complexes that assemble at the site of the DNA lesion and facilitate repair in a coordinated fashion. This process of complex formation appears to provide an increase in specificity and efficiency to the BER pathway, thereby facilitating the maintenance of genome integrity by preventing the accumulation of highly toxic repair intermediates.
